# Biosynthesis of cofactors - Plasmodium chabaudi
KEGG pathway pcb01240
Organism: Plasmodium chabaudi (Eukaryotes > Protists > Alveolates > Apicomplexans)
Projected from a reference pathway through KEGG orthologs, so not all of it need apply to this organism.
Only part of this genome's gene assignments is listed here.
Class: Pathway map

Pyrimidine ribonucleotide biosynthesis, UMP => UDP/UTP,CDP/CTP (module M00052, complete in this genome):
Step 1: UMP <=> UDP. ATP + UMP <=> ADP + UDP (R00158, EC 2.7.4.14). Catalysed by UMP-CMP kinase: PCHAS_0200700.
Step 2: UDP <=> UTP. ATP + UDP <=> ADP + UTP (R00156, EC 2.7.4.6). Catalysed by nucleoside-diphosphate kinase: PCHAS_0105000, PCHAS_1141900.
Step 3: UTP => CTP. ATP + UTP + Ammonia <=> ADP + Orthophosphate + CTP (R00571, EC 6.3.4.2). Catalysed by CTP synthase: PCHAS_1033100. Alternatively: ATP + UTP + L-Glutamine + H2O <=> ADP + Orthophosphate + CTP + L-Glutamate (R00573, EC 6.3.4.2). Catalysed by CTP synthase: PCHAS_1033100.
Step 4: CTP <=> CDP. ATP + CDP <=> ADP + CTP (R00570, EC 2.7.4.6). Catalysed by nucleoside-diphosphate kinase: PCHAS_0105000, PCHAS_1141900.

Adenine ribonucleotide biosynthesis, IMP => ADP,ATP (module M00049, complete in this genome):
Step 1: IMP => N6-(1,2-Dicarboxyethyl)-AMP. GTP + IMP + L-Aspartate <=> GDP + Orthophosphate + N6-(1,2-Dicarboxyethyl)-AMP (R01135, EC 6.3.4.4). Catalysed by adenylosuccinate synthase: PCHAS_1130600.
Step 2: N6-(1,2-Dicarboxyethyl)-AMP => AMP. N6-(1,2-Dicarboxyethyl)-AMP <=> Fumarate + AMP (R01083, EC 4.3.2.2). Catalysed by adenylosuccinate lyase: PCHAS_0306500.
Step 3: AMP => ADP. ATP + AMP <=> 2 ADP (R00127, EC 2.7.4.3). Catalysed by adenylate kinase: PCHAS_0723000, PCHAS_0726700, PCHAS_1207900; adenylate kinase: PCHAS_0201200.
Step 4: ADP => ATP. ATP + NDP <=> ADP + Nucleoside triphosphate (R00331, EC 2.7.4.6). Catalysed by nucleoside-diphosphate kinase: PCHAS_0105000, PCHAS_1141900.

Pimeloyl-ACP biosynthesis, BioC-BioH pathway, malonyl-ACP => pimeloyl-ACP (module M00572, partly present):
Step 1: Malonyl-[acyl-carrier protein] => Malonyl-[acp] methyl ester. Reaction R09543.
Step 2: Malonyl-[acp] methyl ester => 3-Ketoglutaryl-[acp] methyl ester. Malonyl-[acp] methyl ester + Malonyl-[acyl-carrier protein] <=> 3-Ketoglutaryl-[acp] methyl ester + CO2 + Acyl-carrier protein (R10115, EC 2.3.1.179). Catalysed by 3-oxoacyl-[acyl-carrier-protein] synthase II: PCHAS_1124600.
Step 3: 3-Ketoglutaryl-[acp] methyl ester => 3-Hydroxyglutaryl-[acp] methyl ester. 3-Ketoglutaryl-[acp] methyl ester + NADPH + H+ <=> 3-Hydroxyglutaryl-[acp] methyl ester + NADP+ (R10116, EC 1.1.1.100). Catalysed by 3-oxoacyl-[acyl-carrier protein] reductase: PCHAS_0824100.
Step 4: 3-Hydroxyglutaryl-[acp] methyl ester => Enoylglutaryl-[acp] methyl ester. 3-Hydroxyglutaryl-[acp] methyl ester <=> Enoylglutaryl-[acp] methyl ester + H2O (R10117, EC 4.2.1.59). Catalysed by 3-hydroxyacyl-[acyl-carrier-protein] dehydratase: PCHAS_1342800.
Step 5: Enoylglutaryl-[acp] methyl ester => Glutaryl-[acp] methyl ester. Enoylglutaryl-[acp] methyl ester + NADPH + H+ <=> Glutaryl-[acp] methyl ester + NADP+ (R10118, EC 1.3.1.10). Catalysed by enoyl-[acyl-carrier protein] reductase I: PCHAS_1230500.
Step 6: Glutaryl-[acp] methyl ester => 3-Ketopimeloyl-[acp] methyl ester. Glutaryl-[acp] methyl ester + Malonyl-[acyl-carrier protein] <=> 3-Ketopimeloyl-[acp] methyl ester + CO2 + Acyl-carrier protein (R10119, EC 2.3.1.179). Catalysed by 3-oxoacyl-[acyl-carrier-protein] synthase II: PCHAS_1124600.
Step 7: 3-Ketopimeloyl-[acp] methyl ester => 3-Hydroxypimeloyl-[acp] methyl ester. 3-Ketopimeloyl-[acp] methyl ester + NADPH + H+ <=> 3-Hydroxypimeloyl-[acp] methyl ester + NADP+ (R10120, EC 1.1.1.100). Catalysed by 3-oxoacyl-[acyl-carrier protein] reductase: PCHAS_0824100.
Step 8: 3-Hydroxypimeloyl-[acp] methyl ester => Enoylpimeloyl-[acp] methyl ester. 3-Hydroxypimeloyl-[acp] methyl ester <=> Enoylpimeloyl-[acp] methyl ester + H2O (R10121, EC 4.2.1.59). Catalysed by 3-hydroxyacyl-[acyl-carrier-protein] dehydratase: PCHAS_1342800.
Step 9: Enoylpimeloyl-[acp] methyl ester => Pimeloyl-[acyl-carrier protein] methyl ester. Enoylpimeloyl-[acp] methyl ester + NADPH + H+ <=> Pimeloyl-[acyl-carrier protein] methyl ester + NADP+ (R10122, EC 1.3.1.10). Catalysed by enoyl-[acyl-carrier protein] reductase I: PCHAS_1230500.
Step 10: Pimeloyl-[acyl-carrier protein] methyl ester => Pimeloyl-[acyl-carrier protein]. Reaction R09725.

De novo pyrimidine biosynthesis, glutamine (+ PRPP) => UMP (module M00051, partly present):
Step 1: L-Glutamine => Carbamoyl phosphate. 2 ATP + L-Glutamine + HCO3- + H2O <=> 2 ADP + Orthophosphate + L-Glutamate + Carbamoyl phosphate (R00575, EC 6.3.5.5). Catalysed by carbamoyl-phosphate synthase: PCHAS_1408600.
Step 2: Carbamoyl phosphate => N-Carbamoyl-L-aspartate. Carbamoyl phosphate + L-Aspartate <=> Orthophosphate + N-Carbamoyl-L-aspartate (R01397, EC 2.1.3.2). Catalysed by aspartate carbamoyltransferase catalytic subunit: PCHAS_1362300.
Step 3: N-Carbamoyl-L-aspartate => (S)-Dihydroorotate. (S)-Dihydroorotate + H2O <=> N-Carbamoyl-L-aspartate (R01993, EC 3.5.2.3). Catalysed by dihydroorotase: PCHAS_1340700.
Step 4: (S)-Dihydroorotate => Orotate. (S)-Dihydroorotate + Quinone <=> Orotate + Hydroquinone (R01868, EC 1.3.5.2). Catalysed by dihydroorotate dehydrogenase: PCHAS_0102800.
Step 5: Orotate + 5-Phospho-alpha-D-ribose 1-diphosphate => Orotidine 5'-phosphate. Orotidine 5'-phosphate + Diphosphate <=> Orotate + 5-Phospho-alpha-D-ribose 1-diphosphate (R01870, EC 2.4.2.10). Catalysed by orotate phosphoribosyltransferase: PCHAS_1112000.
Step 6: Orotidine 5'-phosphate => UMP. Orotidine 5'-phosphate <=> UMP + CO2 (R00965, EC 4.1.1.23). Catalysed by orotidine-5'-phosphate decarboxylase: PCHAS_0507500.

Lipoic acid biosynthesis, plants and bacteria, octanoyl-ACP => dihydrolipoyl-E2/H (module M00881, partly present):
Step 1: Octanoyl-[acp] => [Lipoyl-carrier protein E2]-N6-octanoyl-L-lysine. Octanoyl-[acp] + Lipoyl-carrier protein E2 <=> [Lipoyl-carrier protein E2]-N6-octanoyl-L-lysine + Acyl-carrier protein (R12427, EC 2.3.1.181). Catalysed by lipoyl-AMP:Nepsilon-lysine lipoyltransferase / lipoyl(octanoyl) transferase: PCHAS_0824800.
Step 2: [Lipoyl-carrier protein E2]-N6-octanoyl-L-lysine => Enzyme N6-(dihydrolipoyl)lysine. [Lipoyl-carrier protein E2]-N6-octanoyl-L-lysine + [Fe-S] cluster scaffold protein carrying a [4Fe-4S]2+ cluster + 2 S-Adenosyl-L-methionine + 2 Reduced [2Fe-2S] ferredoxin + 8 H+ <=> Enzyme N6-(dihydrolipoyl)lysine + [Fe-S] cluster scaffold protein + 2 Hydrogen sulfide + 4 Fe2+ + 2 L-Methionine + 2 5'-Deoxyadenosine + 2 Oxidized [2Fe-2S] ferredoxin (R12423, EC 2.8.1.8). Catalysed by lipoyl synthase: PCHAS_1362100.
Step 3: From the substrate of step 1: Octanoyl-[acp] => [Glycine cleavage system H]-N6-octanoyl-L-lysine. Reaction R12428.
Step 4: [Glycine cleavage system H]-N6-octanoyl-L-lysine => Dihydrolipoylprotein. [Glycine cleavage system H]-N6-octanoyl-L-lysine + [Fe-S] cluster scaffold protein carrying a [4Fe-4S]2+ cluster + 2 S-Adenosyl-L-methionine + 2 Reduced [2Fe-2S] ferredoxin + 8 H+ <=> Dihydrolipoylprotein + [Fe-S] cluster scaffold protein + 2 Hydrogen sulfide + 4 Fe2+ + 2 L-Methionine + 2 5'-Deoxyadenosine + 2 Oxidized [2Fe-2S] ferredoxin (R12424, EC 2.8.1.8). Catalysed by lipoyl synthase: PCHAS_1362100.

Further reactions:
- L-Glutamate => L-Glutamyl-tRNA(Glu). tRNA(Glu) + L-Glutamate + ATP <=> L-Glutamyl-tRNA(Glu) + Diphosphate + AMP (R05578, EC 6.1.1.17). Catalysed by glutamyl-tRNA synthetase: PCHAS_1133000, PCHAS_1366600.
- FMN => FAD. ATP + FMN <=> Diphosphate + FAD (R00161, EC 2.7.7.2). Catalysed by FAD synthetase: PCHAS_1214100.
- 2-Methoxy-6-all-trans-polyprenyl-1,4-benzoquinol => 5-Methoxy-2-methyl-3-(all-trans-polyprenyl)benzene-1,4-diol. S-Adenosyl-L-methionine + 2-Methoxy-6-all-trans-polyprenyl-1,4-benzoquinol <=> S-Adenosyl-L-homocysteine + 5-Methoxy-2-methyl-3-(all-trans-polyprenyl)benzene-1,4-diol (R09737, EC 2.1.1.201). Catalysed by 2-methoxy-6-polyprenyl-1,4-benzoquinol methylase: PCHAS_0304900.
- Deamino-NAD+ => NAD+. ATP + Deamino-NAD+ + L-Glutamine + H2O <=> AMP + Diphosphate + NAD+ + L-Glutamate (R00257, EC 6.3.5.1). Catalysed by NAD+ synthase (glutamine-hydrolysing): PCHAS_0827800.
- 3-Methoxy-4-hydroxy-5-polyprenylbenzoate => 2-Polyprenyl-6-methoxyphenol. 3-Methoxy-4-hydroxy-5-polyprenylbenzoate <=> 2-Polyprenyl-6-methoxyphenol + CO2 (R08772, EC 4.1.1.130). Catalysed by 4-hydroxy-3-methoxy-5-polyprenylbenzoate decarboxylase: PCHAS_0908900.
- D-Mannose 6-phosphate <=> D-Mannose 1-phosphate (R01818, EC 5.4.2.8). Catalysed by phosphomannomutase: PCHAS_0501800.
- D-Mannose 1-phosphate => GDP-mannose. GTP + D-Mannose 1-phosphate <=> Diphosphate + GDP-mannose (R00885, EC 2.7.7.13). Catalysed by mannose-1-phosphate guanylyltransferase: PCHAS_1023100.
- Glycine => 5-Aminolevulinate. Succinyl-CoA + Glycine <=> 5-Aminolevulinate + CoA + CO2 (R00830, EC 2.3.1.37). Catalysed by 5-aminolevulinate synthase: PCHAS_1461500.
- Dihydropteroate => Dihydrofolate. ATP + Dihydropteroate + L-Glutamate <=> ADP + Orthophosphate + Dihydrofolate (R02237, EC 6.3.2.12, 6.3.2.17). Catalysed by dihydrofolate synthase / folylpolyglutamate synthase: PCHAS_1344600.
- Dihydrofolate <=> Tetrahydrofolate. Tetrahydrofolate + NAD+ <=> Dihydrofolate + NADH + H+ (R00936, EC 1.5.1.3). Catalysed by dihydrofolate reductase / thymidylate synthase: PCHAS_0728300.
- Dihydrofolate <=> Tetrahydrofolate. Tetrahydrofolate + NADP+ <=> Dihydrofolate + NADPH + H+ (R00939, EC 1.5.1.3). Catalysed by dihydrofolate reductase / thymidylate synthase: PCHAS_0728300.
- (R)-4'-Phosphopantothenoyl-L-cysteine => Pantetheine 4'-phosphate. (R)-4'-Phosphopantothenoyl-L-cysteine <=> Pantetheine 4'-phosphate + CO2 (R03269, EC 4.1.1.36). Catalysed by phosphopantothenoylcysteine decarboxylase: PCHAS_0723800.
- Thiamine => Thiamin diphosphate. ATP + Thiamine <=> AMP + Thiamin diphosphate (R00619, EC 2.7.6.2). Catalysed by thiamine pyrophosphokinase: PCHAS_0825500.
- Tetrahydrofolate => 5,10-Methylenetetrahydrofolate. 5,10-Methylenetetrahydrofolate + Glycine + H2O <=> Tetrahydrofolate + L-Serine (R00945, EC 2.1.2.1). Catalysed by glycine hydroxymethyltransferase: PCHAS_1452500.
- gamma-L-Glutamyl-L-cysteine => Glutathione. ATP + gamma-L-Glutamyl-L-cysteine + Glycine <=> ADP + Orthophosphate + Glutathione (R00497, EC 6.3.2.3). Catalysed by glutathione synthase: PCHAS_1111400.
- D-Ribose 5-phosphate + D-Glyceraldehyde 3-phosphate + L-Glutamine => Pyridoxal phosphate. D-Ribose 5-phosphate + D-Glyceraldehyde 3-phosphate + L-Glutamine <=> Pyridoxal phosphate + L-Glutamate + 3 H2O + Orthophosphate (R10089, EC 4.3.3.6). Catalysed by pyridoxal 5'-phosphate synthase pdxS subunit: PCHAS_1119700; pyridoxal 5'-phosphate synthase pdxT subunit: PCHAS_0912500.
- Heme => Heme O. Heme + H2O + trans,trans-Farnesyl diphosphate <=> Heme O + Diphosphate (R07411, EC 2.5.1.141). Catalysed by heme o synthase: PCHAS_1234700.
- Heme O => Heme A. Heme O + H2O + 2 Acceptor <=> Heme A + 2 Reduced acceptor (R07412, EC 1.17.99.9). Catalysed by heme a synthase: PCHAS_1010700.
- GTP => 7,8-Dihydroneopterin 3'-triphosphate. GTP + H2O <=> 7,8-Dihydroneopterin 3'-triphosphate + Formate (R00424, EC 3.5.4.16). Catalysed by GTP cyclohydrolase IA: PCHAS_1440900.
- 7,8-Dihydroneopterin 3'-triphosphate => 6-Pyruvoyltetrahydropterin. 7,8-Dihydroneopterin 3'-triphosphate <=> 6-Pyruvoyltetrahydropterin + Triphosphate (R04286, EC 4.2.3.12). Catalysed by dihydroneopterin triphosphate aldolase (PTPS-III) / 6-pyruvoyltetrahydropterin synthase: PCHAS_1126200.
- 7,8-Dihydroneopterin 3'-triphosphate => 6-(Hydroxymethyl)-7,8-dihydropterin. 7,8-Dihydroneopterin 3'-triphosphate <=> 6-(Hydroxymethyl)-7,8-dihydropterin + Glycolaldehyde triphosphate (R11719, EC 4.1.2.60). Catalysed by dihydroneopterin triphosphate aldolase (PTPS-III) / 6-pyruvoyltetrahydropterin synthase: PCHAS_1126200.
- NAD+ => NADP+. ATP + NAD+ <=> ADP + NADP+ (R00104, EC 2.7.1.23). Catalysed by NAD+ kinase: PCHAS_0814600.
- Dihydrofolate <=> Folate. Dihydrofolate + NAD+ <=> Folate + NADH + H+ (R02235, EC 1.5.1.3). Catalysed by dihydrofolate reductase / thymidylate synthase: PCHAS_0728300.
- Folate => Tetrahydrofolate. Tetrahydrofolate + 2 NAD+ <=> Folate + 2 NADH + 2 H+ (R00937, EC 1.5.1.3). Catalysed by dihydrofolate reductase / thymidylate synthase: PCHAS_0728300.
- Tetrahydrofolate <=> THF-L-glutamate. ATP + Tetrahydrofolate + L-Glutamate <=> ADP + Orthophosphate + THF-L-glutamate (R00942, EC 6.3.2.17). Catalysed by dihydrofolate synthase / folylpolyglutamate synthase: PCHAS_1344600.
- Folate => Tetrahydrofolate. Tetrahydrofolate + 2 NADP+ <=> Folate + 2 NADPH + 2 H+ (R00940, EC 1.5.1.3). Catalysed by dihydrofolate reductase / thymidylate synthase: PCHAS_0728300.
- Dihydrofolate <=> Folate. Dihydrofolate + NADP+ <=> Folate + NADPH + H+ (R02236, EC 1.5.1.3). Catalysed by dihydrofolate reductase / thymidylate synthase: PCHAS_0728300.
- Enzyme N6-(dihydrolipoyl)lysine <=> Enzyme N6-(lipoyl)lysine. Enzyme N6-(dihydrolipoyl)lysine + NAD+ <=> Enzyme N6-(lipoyl)lysine + NADH + H+ (R07618, EC 1.8.1.4). Catalysed by dihydrolipoyl dehydrogenase: PCHAS_0724000, PCHAS_1449100.
- Pyridoxal <=> Pyridoxal phosphate. ATP + Pyridoxal <=> ADP + Pyridoxal phosphate (R00174, EC 2.7.1.35). Catalysed by pyridoxine kinase: PCHAS_1231400.
- Nicotinate => Nicotinate D-ribonucleotide. Nicotinate D-ribonucleotide + Diphosphate + ADP + Orthophosphate <=> Nicotinate + 5-Phospho-alpha-D-ribose 1-diphosphate + ATP + H2O + H+ (R01724, EC 6.3.4.21). Catalysed by nicotinate phosphoribosyltransferase: PCHAS_1127200.
- Pyridoxine <=> Pyridoxine phosphate. ATP + Pyridoxine <=> ADP + Pyridoxine phosphate (R01909, EC 2.7.1.35). Catalysed by pyridoxine kinase: PCHAS_1231400.
- L-Cysteine => [Enzyme]-S-sulfanylcysteine. [Enzyme]-cysteine + L-Cysteine <=> [Enzyme]-S-sulfanylcysteine + L-Alanine (R07460, EC 2.8.1.7). Catalysed by cysteine desulfurase: PCHAS_0209700.
- Octanoic acid => [Lipoyl-carrier protein E2]-N6-octanoyl-L-lysine. ATP + Octanoic acid + Lipoyl-carrier protein E2 <=> [Lipoyl-carrier protein E2]-N6-octanoyl-L-lysine + AMP + Diphosphate (R12429, EC 6.3.1.20). Catalysed by lipoate---protein ligase: PCHAS_1414900.
- THF-polyglutamate <=> THF-polyglutamate. ATP + THF-polyglutamate(n) + L-Glutamate <=> ADP + Orthophosphate + THF-polyglutamate(n+1) (R04241, EC 6.3.2.17). Catalysed by dihydrofolate synthase / folylpolyglutamate synthase: PCHAS_1344600.

Modules complete in this genome:
- Adenine ribonucleotide biosynthesis, IMP => ADP,ATP (M00049)
- Pyrimidine ribonucleotide biosynthesis, UMP => UDP/UTP,CDP/CTP (M00052)
- Pyridoxal phosphate biosynthesis, R5P + glyceraldehyde-3P + glutamine => pyridoxal-P (M00916)
